2702.514 (emmamglass/bacterialvaginosis_interactions): Terpenoid backbone biosynthesis
Organism: Gardnerella vaginalis
9 reactions and 7 genes.
The model file names no subsystems; reactions are grouped by the subsystem or pathway that their identifiers have in BiGG, VMH, KEGG or MetaCyc, so a group may be only a fragment of its pathway.
Gene identifiers with a prefix, such as gvh:HMPREF9231_0431, appear to be sequence matches in KEGG and can belong to other species.

- Mevalonic acid + 2 NAD + CoA <-> HMG-CoA + 2 NADH + 2 H+ in the cytosol. Hydroxymethylglutaryl-Coa Reductase (EC 1.1.1.88), encoded by gvh:HMPREF9231_0431.
- 5-diphosphomevalonate + ATP -> Isopentenyldiphosphate + ADP + Phosphate + CO2 in the cytosol. Atp:(R)-5-Diphosphomevalonate Carboxy-Lyase (Adding Atp; Isopentenyl-Diphosphate-Forming) (EC 4.1.1.33), encoded by gvg:HMPREF0421_21152.
- Isopentenyldiphosphate <-> DMAPP in the cytosol. Isopentenylpyrophosphate Isomerase (EC 5.3.3.2), encoded by gvg:HMPREF0421_21151 or piv:NCTC13079_01562.
- Isopentenyldiphosphate + DMAPP -> PPi + H+ + Geranyldiphosphate in the cytosol. (2E,6E)-farnesyl diphosphate synthetase (EC 2.5.1.1), encoded by gvg:HMPREF0421_20604.
- Geranyldiphosphate + Isopentenyldiphosphate -> Farnesyldiphosphate + PPi + H+ in the cytosol. (2E,6E)-farnesyl diphosphate synthase (EC 2.5.1.10), encoded by gvg:HMPREF0421_20604.
- Isopentenyldiphosphate + Farnesyldiphosphate -> Geranylgeranyl diphosphate + PPi + H+ in the cytosol. Trans,Trans-Farnesyl-Diphosphate:Isopentenyl-Diphosphate Farnesyltranstransferase (EC 2.5.1.29), encoded by gvg:HMPREF0421_20604.
- trans,trans,cis-Geranylgeranyl diphosphate + 7 Isopentenyldiphosphate -> Bactoprenyl diphosphate + 7 PPi + 7 H+ in the cytosol. Di-Trans,Poly-Cis-Decaprenyl-Diphosphate:Isopentenyl-Diphosphate (EC 2.5.1.31), encoded by gvg:HMPREF0421_20508.
- 1-Hydroxy-2-methyl-2-butenyl 4-diphosphate + NADH + H+ -> H2O + NAD + DMAPP in the cytosol. (E)-4-hydroxy-3-methylbut-2-en-1-yl diphosphate reductase (EC 1.17.1.2), encoded by tfr:BR63_04245.
- NADPH + H+ + 1-Hydroxy-2-methyl-2-butenyl 4-diphosphate -> H2O + NADP + Isopentenyldiphosphate in the cytosol. (E)-4-hydroxy-3-methylbut-2-en-1-yl diphosphate reductase (EC 1.17.1.2), encoded by tfr:BR63_04245.